Mergem of iYO844 translated to bigg (mergem v1.1.0) (felipeg210303/GEMcompare): Valine, leucine, and isoleucine metabolism
Organism: an organism or community that the file does not name
4 reactions and 7 genes.
The model file names no subsystems; reactions are grouped by the subsystem or pathway that their identifiers have in BiGG, VMH, KEGG or MetaCyc, so a group may be only a fragment of its pathway.

- 2obut + h + pyr -> 2ahbut + co2 in the cytoplasm. 2-aceto-2-hydroxybutanoate synthase (EC 2.2.1.6), encoded by (BG10671 and BG10670) or BG10471.
- 2ahbut + h + nadph <-> 23dhmp + nadp in the cytoplasm. ketol-acid reductoisomerase (2-Acetolactate) (EC 1.1.1.86), encoded by BG10672.
- akg + ile-L <-> 3mop + glu-L in the cytoplasm. isoleucine transaminase (EC 2.6.1.42), encoded by BG10546 or BG12749.
- 3c2hmp + nad -> 3c4mop + h + nadh in the cytoplasm. 3-isopropylmalate dehydrogenase (EC 1.1.1.85), encoded by BG10675.